UMP biosynthesis I in an organism or community that the file does not name
Subsystem of miBC2022_Adlercreutzia_agrestimuris_DSM109821-draft (thh32/MiMiC2), a genome-scale metabolic model of an organism or community that the file does not name. It holds 9 reactions and 5 genes.

1. L-Glutamine amidohydrolase (rxn00189_c0), EC 6.3.5.4
   H2O + L-Glutamine => L-Glutamate + NH3  (cytosol)
   Genes: NODE_4_length_266613_cov_517.360375_201191_203005

2. hydrogen-carbonate:L-glutamine amido-ligase (ADP-forming, carbamate-phosphorylating) (rxn00414_c0), EC 6.3.5.5, 2.7.2.9
   H2O + 2 ATP + L-Glutamine + H2CO3 => 2 H+ + 2 ADP + Phosphate + L-Glutamate + Carbamoylphosphate  (cytosol)

3. Carbamoyl-phosphate:L-aspartate carbamoyltransferase (rxn01018_c0), EC 2.1.3.2
   Carbamoylphosphate + L-Aspartate <=> H+ + Phosphate + N-Carbamoyl-L-aspartate  (cytosol)
   Genes: NODE_3_length_287758_cov_510.490171_77840_78733

4. (S)-Dihydroorotate amidohydrolase (rxn01465_c0), EC 3.5.2.3
   H2O + S-Dihydroorotate <=> H+ + N-Carbamoyl-L-aspartate  (cytosol)
   Genes: NODE_3_length_287758_cov_510.490171_78753_80009

5. rxn07456 (rxn07456_c0), EC 6.3.5.5, 2.7.2.9
   2 ATP + NH3 + H2CO3 => 2 H+ + 2 ADP + Phosphate + Carbamoylphosphate  (cytosol)

6. (S)-dihydroorotate:quinone oxidoreductase (rxn08335_c0), EC 1.3.98.1, 1.3.3.1
   S-Dihydroorotate + Ubiquinone-8 => Orotate + Ubiquinol-8  (cytosol)
   Genes: NODE_3_length_287758_cov_510.490171_80963_81853

7. Orotidine-5'-phosphate:diphosphate phospho-alpha-D-ribosyl-transferase (rxn01362_c0), EC 2.4.2.10
   PRPP + Orotate => H+ + PPi + Orotidylic acid  (cytosol)
   Genes: NODE_1_length_816679_cov_539.332728_183808_183134

8. orotidine-5'-phosphate carboxy-lyase (UMP-forming) (rxn00710_c0), EC 4.1.1.23
   H+ + Orotidylic acid => CO2 + UMP  (cytosol)

9. 5-fluorouridine monophosphate:diphosphate phospho-alpha-D-ribosyl-transferase (rxn11759_c0), EC 2.4.2.10
   PRPP + 5-FU => PPi + 5-Fluorouridine monophosphate  (cytosol)
   Genes: NODE_1_length_816679_cov_539.332728_183808_183134